Pentose and glucuronate interconversions in Enterococcus faecalis ERV93
Subsystem of AGORA2 Enterococcus faecalis ERV93, a genome-scale metabolic model of Enterococcus faecalis ERV93, version 2.01. It holds 14 reactions and 22 genes.

1. arabinose-5-phosphate isomerase (A5PISO), EC 5.3.1.13
   D-ribulose 5-phosphate(2-) ⇌ D-Arabinose 5-phosphate  (cytosol)
   Genes: HMPREF1343_RS15860 or HMPREF1343_RS17390

2. D-Arabinonate hydro-lyase (ABNTHL)
   D-Arabinonate ⇌ 2-Dehydro-3-deoxy-D-xylonate + H2O  (cytosol)
   Genes: WP_002361446.1

3. L-arabinitol:NADP oxidoreductase (ABTOXy), EC 1.1.1.21
   L-arabinitol + NADP+ ⇌ L-arabinose + H+ + NADPH  (cytosol)
   Genes: HMPREF1343_RS12875

4. L-arabinose isomerase (ARAI), EC 5.3.1.4
   L-arabinose ⇌ L-Ribulose  (cytosol)
   Genes: WP_002356580.1 or HMPREF1343_RS11790

5. 2-deoxy-D-gluconate 3-dehydrogenase (DOGDH)
   2-Deoxy-D-gluconate + NAD+ ⇌ 3-Dehydro-2-deoxy-D-gluconate + H+ + NADH  (cytosol)
   Genes: HMPREF1343_RS15855 or HMPREF1343_RS17385

6. D-Gluconate:NAD+ 5-oxidoreductase (GLCNOR)
   D-gluconate + NAD+ ⇌ 5-Dehydro-D-gluconate + H+ + NADH  (cytosol)
   Genes: WP_002359838.1 or WP_002355302.1

7. ATP:D-galacturonate 1-phosphotransferase (GLRNTPT)
   ATP + D-Galacturonate ⇌ ADP + D-Galacturonate 1-phosphate  (cytosol)
   Genes: WP_002355702.1

8. D-mannonate hydrolyase (MNNH), EC 4.2.1.8
   D-Mannonate → 2-Dehydro-3-deoxy-D-gluconate + H2O  (cytosol)
   Genes: WP_002415999.1 or HMPREF1343_RS15550

9. 2-dehydro-3-deoxygluconokinase (DDGLK), EC 2.7.1.178, 2.7.1.45
   2-Dehydro-3-deoxy-D-gluconate + ATP → 2-Dehydro-3-deoxy-D-gluconate 6-phosphate + ADP + H+  (cytosol)
   Genes: (HMPREF1343_RS15865 or HMPREF1343_RS17395) or HMPREF1343_RS04230

10. 2-deoxy-D-gluconate 3-dehydrogenase (DGC3D2)
   2-Dehydro-3-deoxy-D-gluconate + NAD+ ⇌ 2,5-Diketo-3-deoxy-D-gluconate + H+ + NADH  (cytosol)
   Genes: HMPREF1343_RS15855 or HMPREF1343_RS17385

11. L-ribulose-5-phosphate 3-epimerase (RB5PE), EC 5.1.3.22, 5.-.-.-
   L-Ribulose 5-phosphate ⇌ L-Xylulose 5-phosphate  (cytosol)
   Genes: 1134800.3.2277_38.peg

12. L-ribulose-phosphate 4-epimerase (RBP4E), EC 5.1.3.4
   L-Ribulose 5-phosphate ⇌ D-xylulose 5-phosphate(2-)  (cytosol)
   Genes: HMPREF1343_RS12905

13. UDP-glucose 4,6-hydro-lyase (UDP-4-dehydro-6-deoxy-D-glucose-forming) (UDPG46HL)
   UDPglucose ⇌ H2O + UDP-4-dehydro-6-deoxy-D-glucose  (cytosol)
   Genes: WP_002415999.1 or HMPREF1343_RS15550

14. xylose isomerase (XYLI1), EC 5.3.1.5
   aldehydo-D-xylose ⇌ D-xylulose  (cytosol)
   Genes: (WP_002382853.1 or HMPREF1343_RS18565) or (HMPREF1343_RS07475 or WP_002357685.1)